Leaf272 (apachecolab/GEM-Generation-Pipeline): G (part 4 of 5)
Organism: an organism or community that the file does not name
928 reactions and 348 genes.

- 3 hydroxyhexanoic acid [periplasm] <-> 3 hydroxyhexanoic acid [cytosol]. R 3 Hydroxy acid transport diffusion C60   periplasm, no gene assigned.
- 3 Hydroxyheptanoyl CoA + H_2O -> 3 hydroxyheptanoic acid + CoA + H+ in the cytosol. R hydroxy acyl CoA thioesterase  C70, encoded by WP_055967940.1.
- 3 hydroxyheptanoic acid + ATP + CoA -> 3 Hydroxyheptanoyl CoA + AMP + Diphosphate in the cytosol. R 3 Hydroxyacid Acyl CoA Synthetase  C70, no gene assigned.
- (R)-Hydroxyoctanoyl-CoA + H_2O -> 3 hydroxyoctanoic acid + CoA + H+ in the cytosol. R hydroxy acyl CoA thioesterase  C80, encoded by WP_055967940.1.
- 3 hydroxyoctanoic acid [periplasm] <-> 3 hydroxyoctanoic acid [cytosol]. R 3 Hydroxy acid transport diffusion C80   periplasm, no gene assigned.
- 3 Hydroxynonanoyl CoA + H_2O -> 3 hydroxynonanoic acid + CoA + H+ in the cytosol. R hydroxy acyl CoA thioesterase  C90, encoded by WP_055967940.1.
- 3 hydroxynonanoic acid + ATP + CoA -> 3 Hydroxynonanoyl CoA + AMP + Diphosphate in the cytosol. R 3 Hydroxyacid Acyl CoA Synthetase  C90, no gene assigned.
- 3 Hydroxyphenyldecanoyl CoA + H_2O -> 3 Hydroxy 10 phenyldecanoic acid + CoA + H+ in the cytosol. R hydroxy phenyl acyl CoA thioesterase  Phenyl C100, encoded by WP_055967940.1.
- 3 Hydroxy 10 phenyldecanoic acid + ATP + CoA -> 3 Hydroxyphenyldecanoyl CoA + AMP + Diphosphate in the cytosol. R 3 Hydroxyacid Acyl CoA Synthetase  Phenyl C100, no gene assigned.
- 3 Oxophenyldecanoyl CoA + H+ + NADPH <-> 3 Hydroxyphenyldecanoyl CoA + NADP+ in the cytosol. R  Hydroxyacyl CoANADP oxidoreductase, encoded by WP_200914347.1.
- 3 Hydroxy 4Z decenoyl CoA + H_2O -> 3 Hydroxy 4Z decenic acid + CoA + H+ in the cytosol. R hydroxy phenyl acyl CoA thioesterase  C101, encoded by WP_055967940.1.
- 3 Hydroxy 4Z decenic acid + ATP + CoA -> 3 Hydroxy 4Z decenoyl CoA + AMP + Diphosphate in the cytosol. R 3 Hydroxyacid Acyl CoA Synthetase  C101, no gene assigned.
- 3 oxo 4Z decenoyl CoA + H+ + NADPH <-> 3 Hydroxy 4Z decenoyl CoA + NADP+ in the cytosol. 3R  3 Hydroxyacyl CoANADP oxidoreductase, encoded by WP_200914347.1.
- 3 Hydroxy 4Z decenic acid [periplasm] <-> 3 Hydroxy 4Z decenic acid [cytosol]. R 3 Hydroxy acid transport diffusion C101   periplasm, no gene assigned.
- 3 Hydroxyphenylbutanoyl CoA + H_2O -> 3 Hydroxyphenylbutanoic acid + CoA + H+ in the cytosol. R hydroxy phenyl acyl CoA thioesterase  Phenyl C40, encoded by WP_055967940.1.
- 3 Hydroxyphenylbutanoic acid + ATP + CoA -> 3 Hydroxyphenylbutanoyl CoA + AMP + Diphosphate in the cytosol. R 3 Hydroxyacid Acyl CoA Synthetase  Phenyl C40, no gene assigned.
- 3 Oxophenylbutanoyl CoA + H+ + NADPH <-> 3 Hydroxyphenylbutanoyl CoA + NADP+ in the cytosol. R  Hydroxyacyl CoANADP oxidoreductase, encoded by WP_200914347.1.
- 3 Hydroxyphenylpentanoyl CoA + H_2O -> 3 Hydroxy 5 phenylpentanoic acic + CoA + H+ in the cytosol. R hydroxy phenyl acyl CoA thioesterase  Phenyl C50, encoded by WP_055967940.1.
- 3 Hydroxy 5 phenylpentanoic acic + ATP + CoA -> 3 Hydroxyphenylpentanoyl CoA + AMP + Diphosphate in the cytosol. R 3 Hydroxyacid Acyl CoA Synthetase  Phenyl C50, no gene assigned.
- 3 Oxophenylpentanoyl CoA + H+ + NADPH <-> 3 Hydroxyphenylpentanoyl CoA + NADP+ in the cytosol. R  Hydroxyacyl CoANADP oxidoreductase, encoded by WP_200914347.1.
- 3 Hydroxyphenylhexanoyl CoA + H_2O -> 3 Hydroxy 6 phenylhexanoic acid + CoA + H+ in the cytosol. R hydroxy phenyl acyl CoA thioesterase  Phenyl C60, encoded by WP_055967940.1.
- 3 Hydroxy 6 phenylhexanoic acid + ATP + CoA -> 3 Hydroxyphenylhexanoyl CoA + AMP + Diphosphate in the cytosol. R 3 Hydroxyacid Acyl CoA Synthetase  Phenyl C60, no gene assigned.
- 3 Oxophenylhexanoyl CoA + H+ + NADPH <-> 3 Hydroxyphenylhexanoyl CoA + NADP+ in the cytosol. R  Hydroxyacyl CoANADP oxidoreductase, encoded by WP_200914347.1.
- 3 Hydroxyphenylheptanoyl CoA + H_2O -> 3 Hydroxy 7 phenylheptanoic acid + CoA + H+ in the cytosol. R hydroxy phenyl acyl CoA thioesterase  Phenyl C70, encoded by WP_055967940.1.
- 3 Hydroxy 7 phenylheptanoic acid + ATP + CoA -> 3 Hydroxyphenylheptanoyl CoA + AMP + Diphosphate in the cytosol. R 3 Hydroxyacid Acyl CoA Synthetase  Phenyl C70, no gene assigned.
- 3 Oxophenylheptanoyl CoA + H+ + NADPH <-> 3 Hydroxyphenylheptanoyl CoA + NADP+ in the cytosol. R  Hydroxyacyl CoANADP oxidoreductase, encoded by WP_200914347.1.
- 3 Hydroxyphenyloctanoyl CoA + H_2O -> 3 Hydroxy 8 phenyloctanoic acid + CoA + H+ in the cytosol. R hydroxy phenyl acyl CoA thioesterase  Phenyl C80, encoded by WP_055967940.1.
- 3 Hydroxy 8 phenyloctanoic acid + ATP + CoA -> 3 Hydroxyphenyloctanoyl CoA + AMP + Diphosphate in the cytosol. R 3 Hydroxyacid Acyl CoA Synthetase  Phenyl C80, no gene assigned.
- 3 Oxophenyloctanoyl CoA + H+ + NADPH <-> 3 Hydroxyphenyloctanoyl CoA + NADP+ in the cytosol. R  Hydroxyacyl CoANADP oxidoreductase, encoded by WP_200914347.1.
- 3 Hydroxyphenylnonanoyl CoA + H_2O -> 3 Hydroxy 9 phenylnonanoic acid + CoA + H+ in the cytosol. R hydroxy phenyl acyl CoA thioesterase  Phenyl C90, encoded by WP_055967940.1.
- 3 Hydroxy 9 phenylnonanoic acid + ATP + CoA -> 3 Hydroxyphenylnonanoyl CoA + AMP + Diphosphate in the cytosol. R 3 Hydroxyacid Acyl CoA Synthetase  Phenyl C90, no gene assigned.
- 3 Oxophenylnonanoyl CoA + H+ + NADPH <-> 3 Hydroxyphenylnonanoyl CoA + NADP+ in the cytosol. R  Hydroxyacyl CoANADP oxidoreductase, encoded by WP_200914347.1.
- 3 Hydroxy 4 acetylthiobutanyl CoA + H_2O -> 3 Hydroxy 4 acetylthiobutanoic acid + CoA + H+ in the cytosol. R hydroxy acetylthio acyl CoA thioesterase  Acetylthio C40, encoded by WP_055967940.1.
- 3 Hydroxy 4 acetylthiobutanoic acid + ATP + CoA -> 3 Hydroxy 4 acetylthiobutanyl CoA + AMP + Diphosphate in the cytosol. R 3 Hydroxyacid Acyl CoA Synthetase  Acetylthio C40, no gene assigned.
- 3 Hydroxy 6 acetylthiohexanoyl CoA + H_2O -> 3 Hydroxy 6acetylthiohexanoic acid + CoA + H+ in the cytosol. R hydroxy acetylthio acyl CoA thioesterase  Acetylthio C60, encoded by WP_055967940.1.
- 3 Hydroxy 6acetylthiohexanoic acid + ATP + CoA -> 3 Hydroxy 6 acetylthiohexanoyl CoA + AMP + Diphosphate in the cytosol. R 3 Hydroxyacid Acyl CoA Synthetase  Acetylthio C60, no gene assigned.
- ATP [cytosol] + H_2O [cytosol] + D-Ribose [periplasm] -> ADP [cytosol] + H+ [cytosol] + Phosphate [cytosol] + D-Ribose [cytosol]. D-ribose transport via ABC system (periplasm) (EC 3.6.3.17), encoded by WP_056574342.1 or (WP_055968809.1 and WP_056574591.1) or (WP_056556297.1 and WP_056573603.1) or (WP_082480587.1 and WP_200914451.1) or (WP_056552025.1 and WP_056574978.1 and WP_200914451.1) or (WP_056552025.1 and WP_082480587.1 and WP_200914451.1) or (WP_056574342.1 and WP_056574591.1 and WP_164468832.1) or (WP_055969251.1 and WP_056574591.1 and WP_082480519.1 and WP_164468832.1) or (WP_056552025.1 and WP_056574978.1 and WP_082480587.1 and WP_200914451.1).
- ATP [cytosol] + H_2O [cytosol] + L-Rhamnose [extracellular space] -> ADP [cytosol] + H+ [cytosol] + Phosphate [cytosol] + L-Rhamnose [cytosol]. L-rhamnose transport (ATP-dependent), encoded by WP_235497436.1.
- L-Rhamnose [extracellular space] <-> L-Rhamnose [cytosol]. L-Rhamnose transport (transport mechanism unknown - evidence from biolog data), no gene assigned.
- H_2O + D-Ribulose 5-phosphate -> Phosphate + D-Ribulose in the cytosol. Ribulose-5-Phosphate Phosphatase, encoded by WP_056577358.1.
- ATP [cytosol] + H_2O [cytosol] + Salmochelin-S4-Fe-III [periplasm] -> ADP [cytosol] + Phosphate [cytosol] + Salmochelin-S4-Fe-III [cytosol]. Salmochelin S4 Fe III transport via ABC system periplasm, encoded by (WP_056575260.1 and WP_235497575.1) or (WP_056575260.1 and WP_235493091.1 and WP_235497575.1).
- FADH2 + 2 Salmochelin-S4-Fe-III -> FAD + 2 Iron (II) + 4 H+ + 2 Salmochelin-S4 in the cytosol. Salmochelin S4 Fe III reduction Fe III unloading, no gene assigned.
- ATP [cytosol] + H_2O [cytosol] + Salmochelin-S4 [cytosol] -> ADP [cytosol] + H+ [cytosol] + Phosphate [cytosol] + Salmochelin-S4 [periplasm]. Salmochelin S4 transport via ABC system periplasm, encoded by WP_056576870.1.
- H+ [periplasm] + Salmochelin-S4 [periplasm] -> H+ [cytosol] + Salmochelin-S4 [extracellular space]. Salmochelin S4 transport secretion periplasm, no gene assigned.
- ATP [cytosol] + H_2O [cytosol] + Selenate [periplasm] -> ADP [cytosol] + H+ [cytosol] + Phosphate [cytosol] + Selenate [cytosol]. Selenatenate transport via ABC system (periplasm), encoded by WP_055968076.1.
- Selenate [extracellular space] <-> Selenate [cytosol]. SELt, no gene assigned.
- ATP [cytosol] + H_2O [cytosol] + Serine-glutamine-glycine tripeptide [extracellular space] -> ADP [cytosol] + H+ [cytosol] + Phosphate [cytosol] + Serine-glutamine-glycine tripeptide [cytosol]. Tripeptide transport, encoded by WP_235497436.1.
- ATP [cytosol] + H_2O [cytosol] + L-Serine [extracellular space] -> ADP [cytosol] + H+ [cytosol] + Phosphate [cytosol] + L-Serine [cytosol]. L-serine transport via ABC system, encoded by WP_156366949.1.
- ATP [cytosol] + H_2O [cytosol] + L-Serine [periplasm] -> ADP [cytosol] + H+ [cytosol] + Phosphate [cytosol] + L-Serine [cytosol]. L-serine transport via ABC system (periplasm), encoded by WP_055965865.1 and WP_055965867.1 and WP_055965869.1 and WP_055965870.1 and WP_055965872.1.
- ATP [cytosol] + H_2O [cytosol] + Staphyloferrin A [cytosol] -> ADP [cytosol] + H+ [cytosol] + Phosphate [cytosol] + Staphyloferrin A [extracellular space]. Siderophore Mediated Iron Acquisition: Staphyloferrin A export, encoded by WP_056574725.1.
- Iron (II) + Staphyloferrin A <-> Iron bound extracellular staphyloferrin A in the extracellular space. Staphyloferrin A Mediated Iron Acquisition, encoded by WP_056574725.1.
- ATP [cytosol] + H_2O [cytosol] + Iron bound extracellular staphyloferrin A [extracellular space] -> ADP [cytosol] + Iron (II) [cytosol] + H+ [cytosol] + Phosphate [cytosol] + Staphyloferrin A [cytosol]. Siderophore Mediated Iron Acquisition: Staphyloferrin B transport via ABC, encoded by WP_056574725.1.
- ATP [cytosol] + H_2O [cytosol] + Iron bound extracellular staphyloferrin B [extracellular space] -> ADP [cytosol] + Iron (II) [cytosol] + H+ [cytosol] + Phosphate [cytosol] + Staphyloferrin B [cytosol]. Siderophore Mediated Iron Acquisition: Staphyloferrin A transport via ABC, encoded by WP_056574725.1.
- Staphyloferrin B [cytosol] -> Staphyloferrin B [extracellular space]. STFRNBt, no gene assigned.
- Iron (II) + Staphyloferrin B <-> Iron bound extracellular staphyloferrin B in the extracellular space. Staphyloferrin B Mediated Iron Acquisition, encoded by WP_056574725.1.
- ATP [cytosol] + H_2O [cytosol] + Sulfite [periplasm] -> ADP [cytosol] + H+ [cytosol] + Phosphate [cytosol] + Sulfite [cytosol]. Sulfite transport via ABC system (periplasm), encoded by WP_056575510.1.
- ATP [cytosol] + H_2O [cytosol] + Sulfoacetate [extracellular space] -> ADP [cytosol] + H+ [cytosol] + Phosphate [cytosol] + Sulfoacetate [cytosol]. Sulfoacetate transport via ABC system, no gene assigned.
- Flavin mononucleotide reduced C17H21N4O9P + O_2 + Sulfoacetate -> FMN C17H19N4O9P + Glyoxylate + H_2O + H+ + Sulfite in the cytosol. FMN dependent monooxygenase  sulfoacetate, encoded by WP_056573638.1.
- Glyoxylate + H+ + NADH + Ammonium -> Glycine + H_2O + NAD+ in the cytosol. Gylcine dehydrogenase (deamidating), encoded by WP_055964846.1.
- ATP [cytosol] + H_2O [cytosol] + Sulfoacetate [periplasm] -> ADP [cytosol] + H+ [cytosol] + Phosphate [cytosol] + Sulfoacetate [cytosol]. Sulfoacetate transport via ABC system (periplasm), encoded by WP_055964887.1 or WP_055968076.1.
- ATP [cytosol] + H_2O [cytosol] + Sulfate [periplasm] -> ADP [cytosol] + H+ [cytosol] + Phosphate [cytosol] + Sulfate [cytosol]. Sulfate transport via ABC system (periplasm) (EC 3.6.3.25), encoded by WP_055964887.1 or WP_056575510.1 or WP_056577322.1 or (WP_055969327.1 and WP_055969330.1).
- ATP [cytosol] + H_2O [cytosol] + Taurine [periplasm] -> ADP [cytosol] + H+ [cytosol] + Phosphate [cytosol] + Taurine [cytosol]. Taurine transport via ABC system (periplasm) (EC 3.6.3.36), encoded by WP_055968076.1.
- Flavin mononucleotide reduced C17H21N4O9P + O_2 + Taurine -> Aminoacetaldehyde C2H5NO + FMN C17H19N4O9P + H_2O + H+ + Sulfite in the cytosol. FMN dependent monooxygenase  taurine, encoded by WP_056573638.1.
- ATP [cytosol] + H_2O [cytosol] + L-Threonine [extracellular space] -> ADP [cytosol] + H+ [cytosol] + Phosphate [cytosol] + L-Threonine [cytosol]. L-threonine transport via ABC system, encoded by WP_156366949.1 or (WP_055961381.1 and WP_056553613.1 and WP_056574969.1 and WP_056574971.1).
- ATP [cytosol] + H_2O [cytosol] + L-Threonine [periplasm] -> ADP [cytosol] + H+ [cytosol] + Phosphate [cytosol] + L-Threonine [cytosol]. L-threonine transport via ABC system (periplasm), encoded by (WP_055961381.1 and WP_055961384.1 and WP_056575109.1) or (WP_055961381.1 and WP_055961384.1 and WP_056574969.1 and WP_056575109.1).
- L-Cysteine + H_2O -> Hydrogen sulfide + Ammonium + Pyruvate in the cytosol. Tryptophanase  L cysteine (EC 4.4.1.1, 4.4.1.28, 4.4.1.8), encoded by WP_055966410.1.
- ATP [cytosol] + H_2O [cytosol] + L-Tryptophan [extracellular space] -> ADP [cytosol] + H+ [cytosol] + Phosphate [cytosol] + L-Tryptophan [cytosol]. TRPabc, encoded by WP_156366949.1.
- ATP [cytosol] + H_2O [cytosol] + Thiosulfate [periplasm] -> ADP [cytosol] + H+ [cytosol] + Phosphate [cytosol] + Thiosulfate [cytosol]. Thiosulfate transport via ABC system (periplasm) (EC 3.6.3.25), encoded by WP_055964887.1 or WP_056575510.1.
- ATP [cytosol] + H_2O [cytosol] + L-Tyrosine [extracellular space] -> ADP [cytosol] + H+ [cytosol] + Phosphate [cytosol] + L-Tyrosine [cytosol]. TYRabc, encoded by WP_156366949.1.
- H_2O [cytosol] + Phosphoenolpyruvate [cytosol] + UDP-N-acetyl-3-O-(1-carboxyvinyl)-D-glucosamine [extracellular space] -> Phosphate [cytosol] + Pyruvate [cytosol] + UDP-N-acetyl-3-O-(1-carboxyvinyl)-D-glucosamine [cytosol]. UACCpts, no gene assigned.
- H_2O + Ureidoacrylate peracid -> Carbamate + H+ + Peroxyaminoacrylate in the cytosol. Peroxyureidoacrylate hydrolase (EC 3.5.1.110), no gene assigned.
- Carbamate + 2 H+ -> CO_2 + Ammonium in the cytosol. Carbamate deaminase (EC 3.5.1.110, 4.2.1.104), spontaneous (no gene).
- NADH + Peroxyaminoacrylate -> 3-Aminoacrylate + H_2O + NAD+ in the cytosol. Peroxyaminoacrylate reductase, no gene assigned.
- H_2O + Uridine -> D-Ribose + Uracil in the cytosol. Uridine hydrolase (EC 3.2.2.3), no gene assigned.
- H_2O + NAD+ + L-Valine <-> 3-Methyl-2-oxobutanoate + H+ + NADH + Ammonium in the cytosol. Valine dehydrogenase (EC 1.4.1.23, 1.4.1.9), encoded by WP_082480275.1.
- 3-Methyl-2-oxobutanoate + Lipoamide -> S-(2-Methylpropanoyl)-dihydrolipoamide + CO_2 in the cytosol. BKDA2, encoded by WP_082480373.1.
- Dihydrolipoamide + Isobutyryl-CoA <-> S-(2-Methylpropanoyl)-dihydrolipoamide + CoA + H+ in the cytosol. 2-methylpropanoyl-CoA enzyme N6-dihydrolipoyllysine, no gene assigned.
- ATP [cytosol] + H_2O [cytosol] + L-Valine [periplasm] -> ADP [cytosol] + H+ [cytosol] + Phosphate [cytosol] + L-Valine [cytosol]. L-valine transport via ABC system (periplasm), encoded by (WP_055961381.1 and WP_055961384.1) or (WP_056576978.1 and WP_156366949.1) or (WP_055961381.1 and WP_055961384.1 and WP_056575109.1) or (WP_055961381.1 and WP_056574969.1 and WP_056575109.1) or (WP_055961381.1 and WP_055961384.1 and WP_056574969.1 and WP_056575109.1).
- H+ [periplasm] + L-Valine [cytosol] -> H+ [cytosol] + L-Valine [periplasm]. L-valine transport out via proton antiport (periplasm), encoded by WP_235497731.1.
- H+ [periplasm] + L-Valine [periplasm] -> H+ [cytosol] + L-Valine [cytosol]. L-valine reversible transport via proton symport (periplasm), encoded by WP_235497731.1.
- H_2O + NAD+ + Vanillin -> 2 H+ + NADH + Vanillate in the cytosol. VanillinNAD oxidoreductase (EC 1.2.1.67), encoded by WP_200914405.1.
- H+ + NADH + O_2 + Vanillate -> 3,4-Dihydroxybenzoate + Formaldehyde + H_2O + NAD+ in the cytosol. Vanillateoxygen oxidoreductase  demethylating (EC 1.14.13.82), encoded by WP_200914562.1.
- ATP [cytosol] + H_2O [cytosol] + D-Xylose [periplasm] -> ADP [cytosol] + H+ [cytosol] + Phosphate [cytosol] + D-Xylose [cytosol]. D-xylose transport via ABC system (periplasm), encoded by (WP_055967907.1 and WP_055967913.1) or (WP_055967907.1 and WP_055967913.1 and WP_056573603.1).
- ATP [cytosol] + H_2O [cytosol] + Zinc [periplasm] -> ADP [cytosol] + H+ [cytosol] + Phosphate [cytosol] + Zinc [cytosol]. Zinc (Zn+2) transport via ABC system (periplasm) (EC 3.6.3.5), encoded by WP_055967214.1 or WP_056574449.1 or (WP_055967214.1 and WP_055968532.1 and WP_056576825.1).
- H+ [periplasm] + Zinc [cytosol] -> H+ [cytosol] + Zinc [periplasm]. Zinc (Zn+2) transport out via proton antiport (periplasm), encoded by WP_235497408.1.
- ATP [cytosol] + H_2O [cytosol] + Pentanesulfonate [periplasm] -> ADP [cytosol] + H+ [cytosol] + Pentanesulfonate [cytosol] + Phosphate [cytosol]. Pentanesulfonate transport via ABC system  periplasm, encoded by WP_055968076.1.
- ATP + H_2O -> ADP + H+ + Phosphate in the cytosol. ATP maintenance requirement (EC 3.6.1.15, 3.6.1.3, 3.6.1.5), no gene assigned.
- Reduced FMN + O_2 + Taurine -> Aminoacetaldehyde + FMN C17H19N4O9P + H_2O + H+ + Sulfite in the cytosol. FMNH2 dependent monooxygenase, encoded by WP_056573638.1.
- L-Lactate + Menaquinone 7 -> Menaquinol 7 + Pyruvate in the cytosol. Lactate-quinone oxidoreductase, encoded by WP_235497451.1.
- 2 H+ [cytosol] + Menaquinol 7 [cytosol] + 0.5 O_2 [cytosol] -> H_2O [cytosol] + 2 H+ [extracellular space] + Menaquinone 7 [cytosol]. Menaquinol oxidase  71 protons, encoded by WP_056576853.1.
- L-Malate + Menaquinone 7 -> Menaquinol 7 + Oxaloacetate in the cytosol. Malate dehydrogenase (menaquinone 7 as acceptor), encoded by WP_235497451.1.
- 2 H+ [cytosol] + Menaquinol 7 [cytosol] + Nitrate [cytosol] -> H_2O [cytosol] + 2 H+ [extracellular space] + Menaquinone 7 [cytosol] + Nitrite [cytosol]. Nitrate reductase, encoded by WP_056575755.1 or (WP_056575755.1 and WP_056575758.1).
- 4 H+ + 3 NADH + Nitrite -> H_2O + 3 NAD+ + Ammonium hydroxide in the cytosol. Nitrite reductase (NADH), encoded by WP_056575755.1 or (WP_056575752.1 and WP_056575754.1).
- FAD + Propanoyl-CoA <-> FADH2 + Propenoyl-CoA in the cytosol. PPNDH2, encoded by WP_056575799.1.
- CoA-cholest-4-en-3-one C3 side chain + FAD + H+ -> CoA-20-ene-cholest-4-en-3-one C5 side chain + FADH2 in the cytosol. MNXR87738, encoded by WP_055963076.1.
- Flavin mononucleotide reduced C17H21N4O9P + Hexanesulfonate + O_2 -> FMN C17H19N4O9P + H_2O + H+ + Hexanal + Sulfite in the cytosol. FMN dependent monooxygenase  hexanesulfonate, encoded by WP_056573638.1.
- Flavin mononucleotide reduced C17H21N4O9P + Methanesulfonate + O_2 -> Formaldehyde + FMN C17H19N4O9P + H_2O + H+ + Sulfite in the cytosol. FmnRD dependent monooxygenase  methanesulfonate, encoded by WP_056573638.1.
- H_2O + Phosphatidylglycerol (didodecanoyl, n-C12:0) -> 1-Acyl-sn-glycero-3-phosphoglycerol (n-C12:0) + Dodecanoate (n-C12:0) + H+ in the periplasm. Phospholipase A2 (phosphatidylglycerol, n-C12:0) (periplasm), no gene assigned.
- 1-Acyl-sn-glycero-3-phosphoglycerol (n-C12:0) + H_2O -> Dodecanoate (n-C12:0) + Glycerophosphoglycerol + H+ in the periplasm. Lysophospholipase L1 (2-acylglycerophosphoglycerol, n-C12:0) (periplasm), no gene assigned.
- R Acetoin + NADP+ -> Diacetyl + H+ + NADPH in the cytosol. Acetoin dehydrogenase, encoded by WP_055963773.1 or WP_055965069.1.
- Diacetyl + H+ + NADH -> R Acetoin + NAD+ in the cytosol. ACTD_1, encoded by WP_056575729.1.
- R Acetoin <-> S-acetoin in the cytosol. ARSR, no gene assigned.
- Diacetyl + H+ + NADH -> S-acetoin + NAD+ in the cytosol. SAOR, encoded by WP_056575729.1.
- 4 Oxopentanoyl CoA + H+ + NADPH -> 4 Hydroxypentanoyl CoA + NADP+ in the cytosol. 4 Oxopentanoyl CoA 4 dehydrogenase (NADP), encoded by WP_055966602.1.
- NADH + Phenylacetaldehyde <-> NAD+ + Phenylethyl alcohol in the cytosol. Aryl alcohol dehydrogenase, no gene assigned.
- L Arabinitol [extracellular space] <-> L Arabinitol [cytosol]. L arabinitol transport via passive diffusion, no gene assigned.
- Cis-Aconitate [extracellular space] <-> Cis-Aconitate [periplasm]. Cisaconitat transport via diffusion extracellular to periplasm, no gene assigned.
- Cis-Aconitate [periplasm] + Sodium [periplasm] -> Cis-Aconitate [cytosol] + Sodium [cytosol]. Citrate transport via sodium symport  periplasm, encoded by WP_056577596.1 and WP_082480852.1.
- Cis-Aconitate [periplasm] -> Cis-Aconitate [cytosol]. Cisaconitate transport periplasm, encoded by WP_056577596.1 and WP_082480852.1.
- Dodecanoyl-ACP (n-C12:0ACP) + H+ + Phosphate -> Acyl carrier protein + Dodecanoly-phosphate (n-C12:0) in the cytosol. Acyl-(acyl carrier protein):phosphate acyltransferase (C12:0), no gene assigned.
- H+ + Phosphate + Cis-tetradec-7-enoyl-[acyl-carrier protein] (n-C14:1) -> Acyl carrier protein + Tetradecanoyl-phosphate (n-C14:1) in the cytosol. Acyl-(acyl carrier protein):phosphate acyltransferase (C14:1), no gene assigned.
- Adenine [periplasm] + H+ [periplasm] -> Adenine [cytosol] + H+ [cytosol]. Adenine transport via proton symport (reversible) (periplasm), encoded by WP_056575544.1.
- 3'-Phosphoadenylylselenate + Reduced thioredoxin -> 2 H+ + Adenosine 3',5'-bisphosphate + Selenite + Oxidized thioredoxin in the cytosol. Phosphoadenylyl selenate reductase  thioredoxin, encoded by WP_056572898.1 or WP_082480454.1.
- Selenite [extracellular space] <-> Selenite [cytosol]. Selenite transport via diffusion, cytosol, no gene assigned.
- Acetamide [extracellular space] -> Acetamide [cytosol]. Acetamide transport, extracellular, no gene assigned.
- L alaninylhistidine [extracellular space] <-> L alaninylhistidine [periplasm]. L Alaninylhistidine transport via diffusion  extracellular to periplasm, no gene assigned.
- L alaninylleucine [extracellular space] <-> L alaninylleucine [periplasm]. L Alaninylleucine transport via diffusion  extracellular to periplasm, no gene assigned.
- L alaninylthreonine [extracellular space] <-> L alaninylthreonine [periplasm]. L Alaninylthreonine transport via diffusion  extracellular to periplasm, no gene assigned.
- L alaninyltryptophan [extracellular space] <-> L alaninyltryptophan [periplasm]. L Alaninyltryptophan transport via diffusion  extracellular to periplasm, no gene assigned.
- N-Acetyl-D-glucosamine(anhydrous)N-Acetylmuramic acid [extracellular space] <-> N-Acetyl-D-glucosamine(anhydrous)N-Acetylmuramic acid [periplasm]. GlcNAc-anhMurNAc transport via diffusion (extracellular to periplasm), no gene assigned.
- Chorismate + Ammonia -> Anthranilate + H_2O + Pyruvate in the cytosol. Anthranilate synthase (NH3), no gene assigned.
- L-Arginine [extracellular space] <-> L-Arginine [cytosol]. ARGtiDF, encoded by WP_056577283.1 or WP_235497604.1.
- Cellobiose + H_2O -> 2 D-Glucose in the extracellular space. Beta glucosidase  cellobiose (EC 3.2.1.21, 3.2.1.74), encoded by WP_235497629.1.
- D-Glucose [extracellular space] <-> D-Glucose [periplasm]. Glucose transport via diffusion (extracellular to periplasm), no gene assigned.
- Bimane [cytosol] <-> Bimane [extracellular space]. BMNt, no gene assigned.
- Butanesulfonate [extracellular space] <-> Butanesulfonate [periplasm]. Butanesulfonate transport via diffusion (extracellular to periplasm), no gene assigned.
- Benzyl alcohol [periplasm] + H+ [periplasm] -> Benzyl alcohol [cytosol] + H+ [cytosol]. Benzyl alcohol transport in via proton symport (periplasm), no gene assigned.
- Benzyl alcohol + NAD+ <-> Benzaldehyde + H+ + NADH in the cytosol. Benzyl alcohol dehydrogenase (EC 1.1.1.1, 1.1.1.21, 1.1.1.90), encoded by WP_056575369.1.
- Benzaldehyde [cytosol] <-> Benzaldehyde [extracellular space]. Benzaldehyde transport, no gene assigned.
- Benzyl alcohol [periplasm] <-> Benzyl alcohol [extracellular space]. Benzyl alcohol transport via diffusion (extraorganism to periplasm), no gene assigned.
- Benzoate [periplasm] + H+ [periplasm] -> Benzoate [cytosol] + H+ [cytosol]. Benzoate transport in via proton symport (periplasm), encoded by WP_056573658.1.
- Chsterol c + O_2 -> Cholest-4-en-3-one + Hydrogen peroxide in the cytosol. MNXR6103, encoded by WP_056573494.1.
- Cholest-4-en-3-one + NADH + O_2 -> H_2O + H+ + 26-Hydroxycholest-4-en-3-one + NAD+ in the cytosol. MNXR19061, encoded by WP_056576683.1 or WP_235492866.1.
- 26-Hydroxycholest-4-en-3-one + NAD+ -> H+ + NADH + 26-Oxocholest-4-en-3-one in the cytosol. CYP2, encoded by WP_056576683.1 or WP_235492866.1.
- H+ + NADH + O_2 + 26-Oxocholest-4-en-3-one -> 26-Carboxycholest-4-en-3-one + H_2O + NAD+ in the cytosol. CYP3, encoded by WP_056576683.1 or WP_235492866.1.
- ATP + 26-Carboxycholest-4-en-3-one + CoA + 3 H+ -> ADP + CoA-cholest-4-en-3-one C8 side chain + Phosphate in the cytosol. MNXR86378, no gene assigned.
- CoA-cholest-4-en-3-one C8 side chain + FAD -> CoA-24-ene-cholest-4-en-3-one C8 side chain + FADH2 in the cytosol. MNXR87732, encoded by WP_055963076.1 or WP_056573739.1.
- Chsterol c + NAD+ -> Cholest-4-en-3-one + H+ + NADH in the cytosol. MNXR19104, encoded by WP_056575194.1.
- Cobalt [cytosol] + H+ [periplasm] -> Cobalt [periplasm] + H+ [cytosol]. Cobalt (Co+2) transport out via proton antiport (periplasm), encoded by WP_235497408.1.
- Cobalt [cytosol] + H+ [periplasm] + Potassium [periplasm] -> Cobalt [periplasm] + H+ [cytosol] + Potassium [cytosol]. Cobalt transport out via proton antiporter (periplasm), encoded by WP_235497407.1.
- Carbon monoxide [extracellular space] <-> Carbon monoxide [periplasm]. Co transport via diffusion (extracellular to periplasm), spontaneous (no gene).
- Carbon monoxide [periplasm] <-> Carbon monoxide [cytosol]. Co transport via diffusion (periplasm to cytosol), spontaneous (no gene).
- Creatinine [extracellular space] <-> Creatinine [periplasm]. Creatinine transport via diffusion  extracellular to periplasm, no gene assigned.
- Creatinine [periplasm] + H+ [periplasm] -> Creatinine [cytosol] + H+ [cytosol]. Cretinine transport via proton symport  reversible  periplasm, no gene assigned.
- Copper [cytosol] + H+ [periplasm] + Potassium [periplasm] -> Copper [periplasm] + H+ [cytosol] + Potassium [cytosol]. Copper  Cu2  transport out via proton antiport  periplasm, encoded by WP_235497407.1.
- Hydrogen cyanide [periplasm] + H+ [periplasm] -> Hydrogen cyanide [cytosol] + H+ [cytosol]. Cyanate transport via proton symport  periplasm, encoded by WP_056576015.1.
- 2 Ferricytochrome c C42H52FeN8O6S2 [cytosol] + 2 H+ [cytosol] + Ubiquinol-8 [cytosol] -> 2 Ferrocytochrome c C42H53FeN8O6S2 [cytosol] + 2 H+ [periplasm] + Ubiquinone-8 [cytosol]. Ubiquinol   cytochrome c reductase, no gene assigned.
- Chloride [extracellular space] <-> Chloride [cytosol]. Major Facilitator(MFS) TCDB:2.A.1.14.6, no gene assigned.
- 1,5-Diaminopentane [extracellular space] <-> 1,5-Diaminopentane [periplasm]. 1,5-Diaminopentane transport via diffusion (extracellular to periplasm), no gene assigned.
- D Arabinose [cytosol] + H+ [periplasm] -> D Arabinose [periplasm] + H+ [cytosol]. D-arabinose transport via proton antiport (periplasm), encoded by WP_056574632.1.
- 2-3-dihydroxybenzoylserine trimer-Fe-III [extracellular space] + H+ [periplasm] -> 2-3-dihydroxybenzoylserine trimer-Fe-III [periplasm] + H+ [cytosol]. 23dhbsz3  Fe III import, no gene assigned.
- Dihydroneopterin -> 2 Amino 4 hydroxy 6 hydroxymethyl 7 8 dihydropteridine + Glycolaldehyde in the cytosol. Dihydroneopterin aldolase, encoded by WP_055963858.1.
- H+ + NADH + Orotate -> (S)-Dihydroorotate + NAD+ in the cytosol. Dihydoorotic acid dehydrogenase (EC 1.3.1.14), no gene assigned.
- L-Cysteine <-> D-Cysteine in the cytosol. Cysteine racemase, no gene assigned.
- Dimethyl sulfone [extracellular space] <-> Dimethyl sulfone [periplasm]. Dimethyl sulfone transport via diffusion  extracellular to periplasm, no gene assigned.
- 5-Methylthio-5-deoxy-D-ribulose 1-phosphate [cytosol] -> 5-Methylthio-5-deoxy-D-ribulose 1-phosphate [extracellular space]. S-methyl-5-thio-D-ribose 1-phosphate transport via diffusion, no gene assigned.
- 1-deoxy-D-xylulose [extracellular space] <-> 1-deoxy-D-xylulose [periplasm]. 1-deoxy-d-xyluose transport, no gene assigned.
- 1-deoxy-D-xylulose [periplasm] + H+ [periplasm] -> 1-deoxy-D-xylulose [cytosol] + H+ [cytosol]. 1-deoxy-d-xyluose transport, no gene assigned.
- ATP + 1-deoxy-D-xylulose -> ADP + 1-deoxy-D-xylulose 5-phosphate + H+ in the cytosol. 1-Deoxy-D-xylulose kinase (EC 2.7.1), encoded by WP_055967924.1 or WP_056575251.1.
- Ethanolamine [periplasm] + H+ [periplasm] -> Ethanolamine [cytosol] + H+ [cytosol]. Ethanolamine transport in via proton symport, encoded by WP_056574678.1.
- Ethanolamine + Reduced FMN + O_2 -> Acetaldehyde + FMN C17H19N4O9P + 6 H+ + Nitrite in the cytosol. Nitronate Monooxygenase, encoded by WP_056576638.1.
- Ethanesulfonate [extracellular space] <-> Ethanesulfonate [periplasm]. Ethanesulfonate transport via diffusion (extracellular to periplasm), no gene assigned.
- ATP [cytosol] + CoA [cytosol] + Decanoate (n-C10:0) [periplasm] + H+ [periplasm] -> AMP [cytosol] + Decanoyl-CoA (n-C10:0CoA) [cytosol] + H+ [cytosol] + Diphosphate [cytosol]. Fatty-acid-CoA ligase (decanoate transport via vectoral Co-A coupling), encoded by WP_056573466.1 or WP_200914372.1.
- ATP [cytosol] + CoA [cytosol] + H+ [periplasm] + Octanoate (n-C8:0) [periplasm] -> AMP [cytosol] + H+ [cytosol] + Octanoyl-CoA (n-C8:0CoA) [cytosol] + Diphosphate [cytosol]. Fatty-acid-CoA ligase (octanoate transport via vectoral Co-A coupling), encoded by WP_056573466.1 or WP_200914372.1.
- FAD + Octanoyl-CoA (n-C8:0CoA) <-> FADH2 + Trans-Oct-2-enoyl-CoA in the cytosol. Acyl-CoA dehydrogenase (octanoyl-CoA) (EC 1.3.3.6, 1.3.8.7, 1.3.8.8, 1.3.99.-, 1.3.99.3), encoded by WP_055966574.1 or WP_056573739.1 or WP_056573936.1 or WP_235497374.1.
- FADH2 + Menaquinone 8 -> FAD + Menaquinol 8 in the cytosol. Menaquinone:FAD oxidoreductase, encoded by WP_235497427.1.
- 4 H+ + Malonyl CoA + 3 NADPH + O_2 + Tetradecanoate (n-C14:0) -> CO_2 + CoA + 3 H_2O + Hexadecenoate (n-C16:1) + 3 NADP+ in the cytosol. Fatty acid synthase  n C161, encoded by WP_056575044.1 and WP_056575732.1.
- 4 H+ + Hexadecanoate (n-C16:0) + Malonyl CoA + 3 NADPH + O_2 -> CO_2 + CoA + 3 H_2O + 3 NADP+ + Octadecenoate (n-C18:1) in the cytosol. Fatty acid synthase  n C181, encoded by WP_056575044.1 and WP_056575732.1.
- Fe(III)dicitrate [extracellular space] + H+ [periplasm] -> Fe(III)dicitrate [periplasm] + H+ [cytosol]. Ferric-dicitrate transport via ton system (extracellular), no gene assigned.
- Iron (III) [extracellular space] <-> Iron (III) [periplasm]. Iron (III) transport via diffusion (extracellular to periplasm), no gene assigned.
- Fe-enterobactin [extracellular space] + H+ [periplasm] -> Fe-enterobactin [periplasm] + H+ [cytosol]. Fe-enterobactin transport via ton system (extracellular), no gene assigned.
- L-fuculose [extracellular space] + Phosphoenolpyruvate [cytosol] -> L-Fuculose 1-phosphate [cytosol] + Pyruvate [cytosol]. FUCpts, no gene assigned.
- Sn-Glycero-3-phosphoethanolamine [extracellular space] <-> Sn-Glycero-3-phosphoethanolamine [periplasm]. Glycero-3-phosphoethanolamine transport via diffusion (extracellular to periplasm), no gene assigned.
- D-Galacturonate [extracellular space] <-> D-Galacturonate [cytosol]. D-Galacturonate transport (transport mechanism unknown - evidence from biolog data), no gene assigned.
- ATP + GTP + 6 H+ -> AMP + PppGpp in the cytosol. GDPDPKE, no gene assigned.
- 5 L Glutamyl L alanine -> 5-Oxoproline + L-Alanine in the cytosol. GGLUCT2, no gene assigned.
- Reduced glutathione + H_2O <-> Cys Gly + L-Glutamate in the extracellular space. Gamma glutamyltransferase (EC 3.4.19.13), encoded by WP_056575645.1.
- Cys Gly [extracellular space] <-> Cys Gly [periplasm]. L-Cysteinylglycine transport via diffusion (extracellular to periplasm), no gene assigned.
- L-Glutamate [extracellular space] <-> L-Glutamate [periplasm]. L-glutamate transport via diffusion (extracellular to periplasm), no gene assigned.
- D-Gluconate [periplasm] + H+ [periplasm] -> D-Gluconate [cytosol] + H+ [cytosol]. D-gluconate transport via proton symport, reversible (periplasm), encoded by WP_055968568.1.
- L glycinylglutamine [extracellular space] <-> L glycinylglutamine [periplasm]. L Glycinylglutamine transport via diffusion  extracellular to periplasm, no gene assigned.
- L glycinylglutamate [extracellular space] <-> L glycinylglutamate [periplasm]. L Histidinylglycine transport via diffusion  extracellular to periplasm, no gene assigned.
- L Glycinylmethionine [extracellular space] <-> L Glycinylmethionine [periplasm]. L Glycinylmethionine transport via diffusion  extracellular to periplasm, no gene assigned.
- Glycylphenylalanine [extracellular space] <-> Glycylphenylalanine [periplasm]. L GlyPhe transport via diffusion  extracellular to periplasm, no gene assigned.
- L glycinylserine [extracellular space] <-> L glycinylserine [periplasm]. L Glycinylserine transport via diffusion  extracellular to periplasm, no gene assigned.
- GMP [extracellular space] + H+ [extracellular space] -> GMP [cytosol] + H+ [cytosol]. GMP transport inout via proton symport, no gene assigned.
- Oxidized glutathione [extracellular space] -> Oxidized glutathione [cytosol]. Oxidized glutathione irreversible uniport, no gene assigned.
- S 3 hydroxy 9Z hexadecenyl CoA + NAD+ -> 3 oxo 9Z hexadecenyl CoA + H+ + NADH in the cytosol. 3 hydroxyacyl CoA dehydrogenase  3 oxo  9Z  hexadecenyl CoA, encoded by WP_056574820.1.
- 3 oxo 9Z hexadecenyl CoA + CoA -> Acetyl-CoA + Tetradecenoyl-CoA (n-C14:1CoA) in the cytosol. Acetyl CoA C acyltransferase  cis tetradec 7 enoyl CoA, no gene assigned.
- S 3 hydroxy 7Z tetradecenyl CoA + NAD+ -> 3 oxo 7Z tetradecenyl CoA + H+ + NADH in the cytosol. 3 hydroxyacyl CoA dehydrogenase  3 oxo  7Z  tetradecenyl CoA, encoded by WP_056574820.1.
- 3 oxo 7Z tetradecenyl CoA + CoA -> Acetyl-CoA + Cis dodedec 5 enoyl CoA in the cytosol. Acetyl CoA C acyltransferase  cis dodedec 5 enoyl CoA  C121d5, no gene assigned.
- 3 oxo 7Z tetradecenyl CoA + H+ + NADPH <-> (R)-3-hydroxy-cis-myristol-7-eoyl-CoA + NADP+ in the cytosol. R  Hydroxyacyl CoANADP oxidoreductase, encoded by WP_200914347.1.
- S 3 hydroxy 5Z dodedecenyl CoA + NAD+ -> 3 oxo 5Z dodedecenyl CoA + H+ + NADH in the cytosol. 3 hydroxyacyl CoA dehydrogenase  3 oxo  5Z  dodedecenyl CoA, encoded by WP_056574820.1.
- 3 oxo 5Z dodedecenyl CoA + H+ + NADPH <-> (R)-Hydroxydodecanoyl-5-en-CoA + NADP+ in the cytosol. R  Hydroxyacyl CoANADP oxidoreductase, encoded by WP_200914347.1.
- S 3 hydroxy 9Z octadecenyl CoA + NAD+ -> 3 oxo 9Z octadecenyl CoA + H+ + NADH in the cytosol. 3 hydroxyacyl CoA dehydrogenase  3 oxo  9Z  octadecenyl CoA, encoded by WP_056574820.1.
- 3 oxo 9Z octadecenyl CoA + CoA -> Acetyl-CoA + Cis hexadec 7 enoyl CoA in the cytosol. Acetyl CoA C acyltransferase  cis hexadec 7 enoyl CoA, no gene assigned.
- FAD + Cis hexadec 7 enoyl CoA <-> FADH2 + Trans cis hexadeca 2 7 dienoyl CoA in the cytosol. Acyl CoA dehydrogenase  cis hexadec 7 enoyl CoA, no gene assigned.
- S 3 hydroxy 7Z hexadecenyl CoA + NAD+ -> 3 oxo 7Z hexadecenyl CoA + H+ + NADH in the cytosol. 3 hydroxyacyl CoA dehydrogenase  3 oxo  7Z  hexadecenyl CoA, encoded by WP_056574820.1.
- 3 oxo 7Z hexadecenyl CoA + CoA -> Acetyl-CoA + Cis tetradec 5 enoyl CoATetradecenoyl CoA n C141d5CoA in the cytosol. Acetyl CoA C acyltransferase  cis tetradec 5 enoyl CoA, no gene assigned.
- FAD + Cis tetradec 5 enoyl CoATetradecenoyl CoA n C141d5CoA <-> FADH2 + Trans cis tetradeca 2 5 dienoyl CoA in the cytosol. Acyl CoA dehydrogenase  cis tetradec 5 enoyl CoA, no gene assigned.
- 3-hydroxy-(5Z)-dodecenoyl-CoA + NAD+ -> 3 oxo 5Z tetradecenyl CoA + H+ + NADH in the cytosol. 3 hydroxyacyl CoA dehydrogenase  3 oxo  5Z  tetradecenyl CoA, encoded by WP_056574820.1.
- 3 oxo 5Z tetradecenyl CoA + H+ + NADPH <-> 3 hydroxy 5Z tetradecenyl CoA + NADP+ in the cytosol. R  Hydroxyacyl CoANADP oxidoreductase, encoded by WP_200914347.1.